A KEGG organism pathway
Organism: Sulfuriroseicoccus oceanibius (Prokaryotes > Bacteria > Verrucomicrobiota > Sulfuriroseicoccus) (part 3 of 6)
Genes are placed on KEGG's reference pathway by orthology. The organism may not use every step.

Reaction sequence 36 (genes listed for only part of it)
Step 7: 2,3,2'3'-Tetrakis(3-hydroxytetradecanoyl)-D-glucosaminyl-1,6-beta-D-glucosamine 1,4'-bisphosphate <=> 3-Deoxy-D-manno-octulosonyl-lipid IV(A). 2,3,2'3'-Tetrakis(3-hydroxytetradecanoyl)-D-glucosaminyl-1,6-beta-D-glucosamine 1,4'-bisphosphate + CMP-3-deoxy-D-manno-octulosonate <=> 3-Deoxy-D-manno-octulosonyl-lipid IV(A) + CMP (R04658, EC 2.4.99.12). Catalysed by 3-deoxy-D-manno-octulosonic-acid transferase: G3M56_006190.
Step 8: 3-Deoxy-D-manno-octulosonyl-lipid IV(A) <=> KDO2-lipid IVA. 3-Deoxy-D-manno-octulosonyl-lipid IV(A) + CMP-3-deoxy-D-manno-octulosonate <=> KDO2-lipid IVA + CMP (R05074, EC 2.4.99.13). Catalysed by 3-deoxy-D-manno-octulosonic-acid transferase: G3M56_006190.
Step 9: KDO2-lipid IVA <=> Lauroyl-KDO2-lipid IV(A). Dodecanoyl-[acyl-carrier protein] + KDO2-lipid IVA <=> Lauroyl-KDO2-lipid IV(A) + Acyl-carrier protein (R05146, EC 2.3.1.241). Catalysed by Kdo2-lipid IVA lauroyltransferase/acyltransferase: G3M56_012340.
Step 10: Lauroyl-KDO2-lipid IV(A) <=> KDO2-lipid A. Reaction R05075. No gene is listed for this step.

Reaction sequence 37 (genes listed for only part of it)
Step 1: GTP <=> 2,5-Diamino-6-(5-phospho-D-ribosylamino)pyrimidin-4(3H)-one. GTP + 4 H2O <=> Formate + 2,5-Diamino-6-(5-phospho-D-ribosylamino)pyrimidin-4(3H)-one + 2 Orthophosphate (R00425, EC 3.5.4.25). Catalysed by 3,4-dihydroxy 2-butanone 4-phosphate synthase / GTP cyclohydrolase II: G3M56_007030.
Step 2: 2,5-Diamino-6-(5-phospho-D-ribosylamino)pyrimidin-4(3H)-one <=> 5-Amino-6-(5'-phosphoribosylamino)uracil. 2,5-Diamino-6-(5-phospho-D-ribosylamino)pyrimidin-4(3H)-one + H2O <=> 5-Amino-6-(5'-phosphoribosylamino)uracil + Ammonia (R03459, EC 3.5.4.26). Catalysed by diaminohydroxyphosphoribosylaminopyrimidine deaminase / 5-amino-6-(5-phosphoribosylamino)uracil reductase: ribD (G3M56_003390).
Step 3: 5-Amino-6-(5'-phosphoribosylamino)uracil <=> 5-Amino-6-(5'-phospho-D-ribitylamino)uracil. 5-Amino-6-(5'-phospho-D-ribitylamino)uracil + NADP+ <=> 5-Amino-6-(5'-phosphoribosylamino)uracil + NADPH + H+ (R03458, EC 1.1.1.193). Catalysed by diaminohydroxyphosphoribosylaminopyrimidine deaminase / 5-amino-6-(5-phosphoribosylamino)uracil reductase: ribD.
Step 4: 5-Amino-6-(5'-phospho-D-ribitylamino)uracil <=> 5-Amino-6-(1-D-ribitylamino)uracil. Reaction R07280. No gene is listed for this step.
Step 5: New starting compound: D-Ribulose 5-phosphate <=> L-3,4-Dihydroxybutan-2-one 4-phosphate. D-Ribulose 5-phosphate <=> L-3,4-Dihydroxybutan-2-one 4-phosphate + Formate (R07281, EC 4.1.99.12). Catalysed by 3,4-dihydroxy 2-butanone 4-phosphate synthase / GTP cyclohydrolase II: G3M56_007030.
Step 6: 5-Amino-6-(1-D-ribitylamino)uracil + L-3,4-Dihydroxybutan-2-one 4-phosphate <=> 6,7-Dimethyl-8-(D-ribityl)lumazine. 5-Amino-6-(1-D-ribitylamino)uracil + L-3,4-Dihydroxybutan-2-one 4-phosphate <=> 6,7-Dimethyl-8-(D-ribityl)lumazine + 2 H2O + Orthophosphate (R04457, EC 2.5.1.78). Catalysed by 6,7-dimethyl-8-ribityllumazine synthase: ribH (G3M56_007830).
Step 7: 6,7-Dimethyl-8-(D-ribityl)lumazine <=> Riboflavin. 2 6,7-Dimethyl-8-(D-ribityl)lumazine <=> Riboflavin + 5-Amino-6-(1-D-ribitylamino)uracil (R00066, EC 2.5.1.9). Catalysed by riboflavin synthase: G3M56_006865.
Step 8: Riboflavin <=> FMN. ATP + Riboflavin <=> ADP + FMN (R00549, EC 2.7.1.26). Catalysed by riboflavin kinase / FMN adenylyltransferase: G3M56_012790.
Step 9: FMN <=> FAD. ATP + FMN <=> Diphosphate + FAD (R00161, EC 2.7.7.2). Catalysed by riboflavin kinase / FMN adenylyltransferase: G3M56_012790.

Reaction sequence 38 (genes listed for only part of it)
Step 1: Oxaloacetate <=> Phosphoenolpyruvate. GTP + Oxaloacetate <=> GDP + Phosphoenolpyruvate + CO2 (R00431, EC 4.1.1.32). Catalysed by phosphoenolpyruvate carboxykinase (GTP): G3M56_000830. Alternatively: ITP + Oxaloacetate <=> IDP + Phosphoenolpyruvate + CO2 (R00726, EC 4.1.1.32). Catalysed by phosphoenolpyruvate carboxykinase (GTP): G3M56_000830.
Step 2: Phosphoenolpyruvate <=> 2-Phospho-D-glycerate. Reaction R00658 (eno), as in step 9 of reaction sequence 5.
Step 3: 2-Phospho-D-glycerate <=> 3-Phospho-D-glycerate. Reaction R01518 (G3M56_010605), as in step 8 of reaction sequence 5.
Step 4: 3-Phospho-D-glycerate <=> 3-Phospho-D-glyceroyl phosphate. Reaction R01512 (G3M56_010750), as in step 7 of reaction sequence 5.
Step 5: 3-Phospho-D-glyceroyl phosphate <=> D-Glyceraldehyde 3-phosphate. Reaction R01061 (gap), as in step 6 of reaction sequence 5.
Step 6: D-Glyceraldehyde 3-phosphate <=> Glycerone phosphate. Reaction R01015 (G3M56_010745), as in step 5 of reaction sequence 5.
Step 7: Glycerone phosphate + D-Glyceraldehyde 3-phosphate <=> D-Fructose 1,6-bisphosphate. Reaction R01068 (fbaA), as in step 4 of reaction sequence 5.
Step 8: D-Fructose 1,6-bisphosphate <=> D-Fructose 6-phosphate. Reaction R00762. No gene is listed for this step.

Reaction sequence 39 (genes listed for only part of it)
Step 1: Chorismate <=> Isochorismate (R01717, EC 5.4.4.2). Catalysed by menaquinone-specific isochorismate synthase: G3M56_011530.
Step 2: Isochorismate <=> 2-Succinyl-5-enolpyruvyl-6-hydroxy-3-cyclohexene-1-carboxylate. Isochorismate + 2-Oxoglutarate <=> 2-Succinyl-5-enolpyruvyl-6-hydroxy-3-cyclohexene-1-carboxylate + CO2 (R08165, EC 2.2.1.9). Catalysed by 2-succinyl-5-enolpyruvyl-6-hydroxy-3-cyclohexene-1-carboxylate synthase: menD (G3M56_005835).
Step 3: 2-Succinyl-5-enolpyruvyl-6-hydroxy-3-cyclohexene-1-carboxylate <=> (1R,6R)-6-Hydroxy-2-succinylcyclohexa-2,4-diene-1-carboxylate. 2-Succinyl-5-enolpyruvyl-6-hydroxy-3-cyclohexene-1-carboxylate <=> (1R,6R)-6-Hydroxy-2-succinylcyclohexa-2,4-diene-1-carboxylate + Pyruvate (R08166, EC 4.2.99.20). Catalysed by 2-succinyl-6-hydroxy-2,4-cyclohexadiene-1-carboxylate synthase: G3M56_005840.
Step 4: (1R,6R)-6-Hydroxy-2-succinylcyclohexa-2,4-diene-1-carboxylate <=> 2-Succinylbenzoate. 2-Succinylbenzoate + H2O <=> (1R,6R)-6-Hydroxy-2-succinylcyclohexa-2,4-diene-1-carboxylate (R04031, EC 4.2.1.113). Catalysed by o-succinylbenzoate synthase: G3M56_005875.
Step 5: 2-Succinylbenzoate <=> 2-Succinylbenzoyl-CoA. ATP + 2-Succinylbenzoate + CoA <=> AMP + Diphosphate + 2-Succinylbenzoyl-CoA (R04030, EC 6.2.1.26). Catalysed by o-succinylbenzoate---CoA ligase: G3M56_005880.
Step 6: 2-Succinylbenzoyl-CoA <=> 1,4-Dihydroxy-2-naphthoyl-CoA. 2-Succinylbenzoyl-CoA <=> 1,4-Dihydroxy-2-naphthoyl-CoA + H2O (R07263, EC 4.1.3.36). Catalysed by naphthoate synthase: G3M56_013785.
Step 7: 1,4-Dihydroxy-2-naphthoyl-CoA <=> 1,4-Dihydroxy-2-naphthoate. Reaction R07262. No gene is listed for this step.
Step 8: 1,4-Dihydroxy-2-naphthoate + all-trans-Polyprenyl diphosphate <=> Demethylmenaquinol. all-trans-Polyprenyl diphosphate + 1,4-Dihydroxy-2-naphthoate <=> Demethylmenaquinol + Diphosphate + CO2 (R10757, EC 2.5.1.74). Catalysed by 1,4-dihydroxy-2-naphthoate polyprenyltransferase: menA (G3M56_005845).
Step 9: Demethylmenaquinol <=> Menaquinol. Demethylmenaquinol + S-Adenosyl-L-methionine <=> Menaquinol + S-Adenosyl-L-homocysteine (R09736, EC 2.1.1.163). Catalysed by demethylmenaquinone methyltransferase / 2-methoxy-6-polyprenyl-1,4-benzoquinol methylase: G3M56_006630.

Reaction sequence 40 (genes listed for only part of it)
Step 1: D-Glyceraldehyde 3-phosphate + Pyruvate <=> 1-Deoxy-D-xylulose 5-phosphate. Pyruvate + D-Glyceraldehyde 3-phosphate <=> 1-Deoxy-D-xylulose 5-phosphate + CO2 (R05636, EC 2.2.1.7). Catalysed by 1-deoxy-D-xylulose-5-phosphate synthase: G3M56_002925.
Step 2: 1-Deoxy-D-xylulose 5-phosphate <=> 2-C-Methyl-D-erythritol 4-phosphate. 2-C-Methyl-D-erythritol 4-phosphate + NADP+ <=> 1-Deoxy-D-xylulose 5-phosphate + NADPH + H+ (R05688, EC 1.1.1.267). Catalysed by 1-deoxy-D-xylulose-5-phosphate reductoisomerase: G3M56_005075.
Step 3: 2-C-Methyl-D-erythritol 4-phosphate <=> 4-(Cytidine 5'-diphospho)-2-C-methyl-D-erythritol. 2-C-Methyl-D-erythritol 4-phosphate + CTP <=> 4-(Cytidine 5'-diphospho)-2-C-methyl-D-erythritol + Diphosphate (R05633, EC 2.7.7.60). Catalysed by 2-C-methyl-D-erythritol 4-phosphate cytidylyltransferase: G3M56_002935.
Step 4: 4-(Cytidine 5'-diphospho)-2-C-methyl-D-erythritol <=> 2-Phospho-4-(cytidine 5'-diphospho)-2-C-methyl-D-erythritol. 4-(Cytidine 5'-diphospho)-2-C-methyl-D-erythritol + ATP <=> 2-Phospho-4-(cytidine 5'-diphospho)-2-C-methyl-D-erythritol + ADP (R05634, EC 2.7.1.148). Catalysed by 4-diphosphocytidyl-2-C-methyl-D-erythritol kinase: ispE (G3M56_013070).
Step 5: 2-Phospho-4-(cytidine 5'-diphospho)-2-C-methyl-D-erythritol <=> 2-C-Methyl-D-erythritol 2,4-cyclodiphosphate. 2-Phospho-4-(cytidine 5'-diphospho)-2-C-methyl-D-erythritol <=> 2-C-Methyl-D-erythritol 2,4-cyclodiphosphate + CMP (R05637, EC 4.6.1.12). Catalysed by 2-C-methyl-D-erythritol 2,4-cyclodiphosphate synthase: G3M56_001740.
Step 6: 2-C-Methyl-D-erythritol 2,4-cyclodiphosphate <=> 1-Hydroxy-2-methyl-2-butenyl 4-diphosphate. 2-C-Methyl-D-erythritol 2,4-cyclodiphosphate + 2 Reduced ferredoxin <=> 1-Hydroxy-2-methyl-2-butenyl 4-diphosphate + H2O + 2 Oxidized ferredoxin (R08689, EC 1.17.7.1). Catalysed by (E)-4-hydroxy-3-methylbut-2-enyl-diphosphate synthase: ispG (G3M56_013110). Alternatively: 1-Hydroxy-2-methyl-2-butenyl 4-diphosphate + H2O + Oxidized flavodoxin <=> 2-C-Methyl-D-erythritol 2,4-cyclodiphosphate + Reduced flavodoxin (R10859, EC 1.17.7.3). Catalysed by (E)-4-hydroxy-3-methylbut-2-enyl-diphosphate synthase: ispG.
Step 7: 1-Hydroxy-2-methyl-2-butenyl 4-diphosphate <=> Isopentenyl diphosphate. 1-Hydroxy-2-methyl-2-butenyl 4-diphosphate + 2 Reduced ferredoxin + 2 H+ <=> Isopentenyl diphosphate + 2 Oxidized ferredoxin + H2O (R05884, EC 1.17.7.4). Catalysed by 4-hydroxy-3-methylbut-2-en-1-yl diphosphate reductase: G3M56_012325.
Step 8: Isopentenyl diphosphate <=> Dimethylallyl diphosphate. Reaction R01123. No gene is listed for this step.

Reaction sequence 41 (genes listed for only part of it)
Step 1: Phosphoenolpyruvate + D-Erythrose 4-phosphate <=> 2-Dehydro-3-deoxy-D-arabino-heptonate 7-phosphate. Phosphoenolpyruvate + D-Erythrose 4-phosphate + H2O <=> 2-Dehydro-3-deoxy-D-arabino-heptonate 7-phosphate + Orthophosphate (R01826, EC 2.5.1.54). Catalysed by 3-deoxy-7-phosphoheptulonate synthase: G3M56_013540, G3M56_013550.
Step 2: 2-Dehydro-3-deoxy-D-arabino-heptonate 7-phosphate <=> 3-Dehydroquinate. 2-Dehydro-3-deoxy-D-arabino-heptonate 7-phosphate <=> 3-Dehydroquinate + Orthophosphate (R03083, EC 4.2.3.4). Catalysed by 3-dehydroquinate synthase: aroB (G3M56_007870), G3M56_013100.
Step 3: 3-Dehydroquinate <=> 3-Dehydroshikimate. 3-Dehydroquinate <=> 3-Dehydroshikimate + H2O (R03084, EC 4.2.1.10). Catalysed by 3-dehydroquinate dehydratase I: G3M56_011600.
Step 4: 3-Dehydroshikimate <=> Shikimate. Reaction R02413. No gene is listed for this step.
Step 5: Shikimate <=> Shikimate 3-phosphate. ATP + Shikimate <=> ADP + Shikimate 3-phosphate (R02412, EC 2.7.1.71). Catalysed by shikimate kinase: G3M56_000300.
Step 6: Shikimate 3-phosphate <=> 5-O-(1-Carboxyvinyl)-3-phosphoshikimate. Phosphoenolpyruvate + Shikimate 3-phosphate <=> Orthophosphate + 5-O-(1-Carboxyvinyl)-3-phosphoshikimate (R03460, EC 2.5.1.19). Catalysed by 3-phosphoshikimate 1-carboxyvinyltransferase: aroA (G3M56_006530).
Step 7: 5-O-(1-Carboxyvinyl)-3-phosphoshikimate <=> Chorismate. 5-O-(1-Carboxyvinyl)-3-phosphoshikimate <=> Chorismate + Orthophosphate (R01714, EC 4.2.3.5). Catalysed by chorismate synthase: aroC (G3M56_001175).

Reaction sequence 42
Step 1: Chorismate <=> Anthranilate. Chorismate + Ammonia <=> Anthranilate + Pyruvate + H2O (R00985, EC 4.1.3.27). Catalysed by anthranilate synthase component I: trpE (G3M56_007860). Alternatively: Chorismate + L-Glutamine <=> Anthranilate + Pyruvate + L-Glutamate (R00986, EC 4.1.3.27). Catalysed by anthranilate synthase component I: trpE.
Step 2: Anthranilate <=> N-(5-Phospho-D-ribosyl)anthranilate. N-(5-Phospho-D-ribosyl)anthranilate + Diphosphate <=> Anthranilate + 5-Phospho-alpha-D-ribose 1-diphosphate (R01073, EC 2.4.2.18). Catalysed by anthranilate phosphoribosyltransferase: trpD (G3M56_010155).
Step 3: N-(5-Phospho-D-ribosyl)anthranilate <=> 1-(2-Carboxyphenylamino)-1-deoxy-D-ribulose 5-phosphate (R03509, EC 5.3.1.24). Catalysed by phosphoribosylanthranilate isomerase: G3M56_008970.
Step 4: 1-(2-Carboxyphenylamino)-1-deoxy-D-ribulose 5-phosphate <=> Indoleglycerol phosphate. 1-(2-Carboxyphenylamino)-1-deoxy-D-ribulose 5-phosphate <=> Indoleglycerol phosphate + CO2 + H2O (R03508, EC 4.1.1.48). Catalysed by indole-3-glycerol phosphate synthase: trpC (G3M56_003160).
Step 5: Indoleglycerol phosphate <=> L-Tryptophan. L-Serine + Indoleglycerol phosphate <=> L-Tryptophan + D-Glyceraldehyde 3-phosphate + H2O (R02722, EC 4.2.1.20). Catalysed by tryptophan synthase alpha chain: G3M56_008245; tryptophan synthase beta chain: trpB (G3M56_001130), trpB (G3M56_002695).

Reaction sequence 43 (genes listed for only part of it)
Step 1: Sulfur-carrier protein <=> Adenylyl-[sulfur-carrier protein]. Reaction R07459. No gene is listed for this step.
Step 2: Adenylyl-[sulfur-carrier protein] <=> Thiocarboxy-[sulfur-carrier protein]. Reaction R07461. No gene is listed for this step.
Step 3: New starting compound: L-Tyrosine <=> Iminoglycine. L-Tyrosine + S-Adenosyl-L-methionine + Reduced acceptor <=> Iminoglycine + 4-Cresol + 5'-Deoxyadenosine + L-Methionine + Acceptor (R10246, EC 4.1.99.19). Catalysed by 2-iminoacetate synthase: thiH (G3M56_007785).
Step 4: 1-Deoxy-D-xylulose 5-phosphate + Iminoglycine + Thiocarboxy-[sulfur-carrier protein] <=> 2-[(2R,5Z)-2-Carboxy-4-methylthiazol-5(2H)-ylidene]ethyl phosphate. 1-Deoxy-D-xylulose 5-phosphate + Iminoglycine + Thiocarboxy-[sulfur-carrier protein] <=> 2-[(2R,5Z)-2-Carboxy-4-methylthiazol-5(2H)-ylidene]ethyl phosphate + Sulfur-carrier protein + 2 H2O (R10247, EC 2.8.1.10). Catalysed by thiazole synthase: G3M56_007795.
Step 5: 2-[(2R,5Z)-2-Carboxy-4-methylthiazol-5(2H)-ylidene]ethyl phosphate <=> 2-(2-Carboxy-4-methylthiazol-5-yl)ethyl phosphate. Reaction R09977. No gene is listed for this step.
Step 6: New starting compound: Aminoimidazole ribotide <=> 4-Amino-2-methyl-5-(phosphooxymethyl)pyrimidine. Aminoimidazole ribotide + S-Adenosyl-L-methionine <=> 4-Amino-2-methyl-5-(phosphooxymethyl)pyrimidine + 5'-Deoxyadenosine + L-Methionine + Formate + CO (R03472, EC 4.1.99.17). Catalysed by phosphomethylpyrimidine synthase: thiC (G3M56_011650).
Step 7: 4-Amino-2-methyl-5-(phosphooxymethyl)pyrimidine <=> 4-Amino-5-hydroxymethyl-2-methylpyrimidine diphosphate. ATP + 4-Amino-2-methyl-5-(phosphooxymethyl)pyrimidine <=> ADP + 4-Amino-5-hydroxymethyl-2-methylpyrimidine diphosphate (R04509, EC 2.7.4.7). Catalysed by hydroxymethylpyrimidine/phosphomethylpyrimidine kinase: thiD (G3M56_010185).
Step 8: 4-Amino-5-hydroxymethyl-2-methylpyrimidine diphosphate + 2-(2-Carboxy-4-methylthiazol-5-yl)ethyl phosphate <=> Thiamin monophosphate. 4-Amino-5-hydroxymethyl-2-methylpyrimidine diphosphate + 2-(2-Carboxy-4-methylthiazol-5-yl)ethyl phosphate <=> Thiamin monophosphate + Diphosphate + CO2 (R10712, EC 2.5.1.3). Catalysed by thiamine-phosphate pyrophosphorylase: thiE (G3M56_013995).
Step 9: Thiamin monophosphate <=> Thiamin diphosphate. ATP + Thiamin monophosphate <=> ADP + Thiamin diphosphate (R00617, EC 2.7.4.16). Catalysed by thiamine-monophosphate kinase: thiL (G3M56_001805).

Reaction sequence 44
Step 1: L-Glutamine <=> Carbamoyl phosphate. 2 ATP + L-Glutamine + HCO3- + H2O <=> 2 ADP + Orthophosphate + L-Glutamate + Carbamoyl phosphate (R00575, EC 6.3.5.5). Catalysed by carbamoyl-phosphate synthase large subunit: carB (G3M56_001920); carbamoyl-phosphate synthase small subunit: carA (G3M56_010845).
Step 2: Carbamoyl phosphate <=> N-Carbamoyl-L-aspartate. Carbamoyl phosphate + L-Aspartate <=> Orthophosphate + N-Carbamoyl-L-aspartate (R01397, EC 2.1.3.2). Catalysed by aspartate carbamoyltransferase catalytic subunit: G3M56_012265.
Step 3: N-Carbamoyl-L-aspartate <=> (S)-Dihydroorotate. (S)-Dihydroorotate + H2O <=> N-Carbamoyl-L-aspartate (R01993, EC 3.5.2.3). Catalysed by dihydroorotase: pyrC (G3M56_006310), G3M56_012260.
Step 4: (S)-Dihydroorotate <=> Orotate. (S)-Dihydroorotate + Quinone <=> Orotate + Hydroquinone (R01868, EC 1.3.5.2). Catalysed by dihydroorotate dehydrogenase: G3M56_011285.
Step 5: Orotate + 5-Phospho-alpha-D-ribose 1-diphosphate <=> Orotidine 5'-phosphate. Orotidine 5'-phosphate + Diphosphate <=> Orotate + 5-Phospho-alpha-D-ribose 1-diphosphate (R01870, EC 2.4.2.10). Catalysed by orotate phosphoribosyltransferase: G3M56_010715.
Step 6: Orotidine 5'-phosphate <=> UMP. Orotidine 5'-phosphate <=> UMP + CO2 (R00965, EC 4.1.1.23). Catalysed by orotidine-5'-phosphate decarboxylase: pyrF (G3M56_010720).

Reaction sequence 45 (genes listed for only part of it)
Step 1: L-Glutamate <=> L-Glutamyl-tRNA(Glu). tRNA(Glu) + L-Glutamate + ATP <=> L-Glutamyl-tRNA(Glu) + Diphosphate + AMP (R05578, EC 6.1.1.17). Catalysed by glutamyl-tRNA synthetase: G3M56_005470.
Step 2: L-Glutamyl-tRNA(Glu) <=> (S)-4-Amino-5-oxopentanoate. L-Glutamyl-tRNA(Glu) + NADPH + H+ <=> (S)-4-Amino-5-oxopentanoate + tRNA(Glu) + NADP+ (R04109, EC 1.2.1.70). Catalysed by glutamyl-tRNA reductase: G3M56_010620.
Step 3: (S)-4-Amino-5-oxopentanoate <=> 5-Aminolevulinate. 5-Aminolevulinate <=> (S)-4-Amino-5-oxopentanoate (R02272, EC 5.4.3.8). Catalysed by glutamate-1-semialdehyde 2,1-aminomutase: hemL (G3M56_001415).
Step 4: 5-Aminolevulinate <=> Porphobilinogen. 2 5-Aminolevulinate <=> Porphobilinogen + 2 H2O (R00036, EC 4.2.1.24). Catalysed by porphobilinogen synthase: hemB (G3M56_002285).
Step 5: Porphobilinogen <=> Hydroxymethylbilane. 4 Porphobilinogen + H2O <=> Hydroxymethylbilane + 4 Ammonia (R00084, EC 2.5.1.61). Catalysed by hydroxymethylbilane synthase: hemC (G3M56_010615).
Step 6: Hydroxymethylbilane <=> Uroporphyrinogen III. Hydroxymethylbilane <=> Uroporphyrinogen III + H2O (R03165, EC 4.2.1.75). Catalysed by uroporphyrinogen III methyltransferase / synthase: cobA (G3M56_010610).
Step 7: Uroporphyrinogen III <=> Coproporphyrinogen III. Reaction R03197. No gene is listed for this step.
Step 8: Coproporphyrinogen III <=> Protoporphyrinogen IX. Reaction R03220 or R06895. No gene is listed for this step.
Step 9: Protoporphyrinogen IX <=> Protoporphyrin. Reaction R03222 or R09489 or R12605. No gene is listed for this step.
Step 10: Protoporphyrin <=> Heme. Reaction R00310. No gene is listed for this step.

Reaction sequence 46 (genes listed for only part of it)
Step 1: Oxaloacetate + Propanoyl-CoA <=> 2-Methylcitrate. 2-Methylcitrate + CoA <=> Propanoyl-CoA + Oxaloacetate + H2O (R00931, EC 2.3.3.5). Catalysed by 2-methylcitrate synthase: G3M56_002385.
Step 2: 2-Methylcitrate <=> 2-Methyl-trans-aconitate. Reaction R11263. No gene is listed for this step.
Step 3: 2-Methyl-trans-aconitate <=> (Z)-But-2-ene-1,2,3-tricarboxylate. Reaction R11264. No gene is listed for this step.
Step 4: (Z)-But-2-ene-1,2,3-tricarboxylate <=> (2S,3R)-3-Hydroxybutane-1,2,3-tricarboxylate. (2S,3R)-3-Hydroxybutane-1,2,3-tricarboxylate <=> (Z)-But-2-ene-1,2,3-tricarboxylate + H2O (R04425, EC 4.2.1.99). Catalysed by aconitate hydratase 2 / 2-methylisocitrate dehydratase: G3M56_004180.
Step 5: (2S,3R)-3-Hydroxybutane-1,2,3-tricarboxylate <=> Succinate. Reaction R00409. No gene is listed for this step.
Step 6: Succinate <=> Fumarate. Reaction R02164 (G3M56_001080, G3M56_001090, G3M56_001075), as in step 8 of reaction sequence 2.
Step 7: Fumarate <=> (S)-Malate. Reaction R01082 (G3M56_004995), as in step 9 of reaction sequence 2.
Step 8: (S)-Malate <=> Oxaloacetate. Reaction R00342 (G3M56_008395), as in step 10 of reaction sequence 2. Alternatively: Reaction R00361 (mqo), as in step 10 of reaction sequence 2.

Reaction sequence 47 (genes listed for only part of it)
Step 1: UDP <=> dUDP. Reaction R02018 (G3M56_012510, G3M56_012505), as in step 7 of reaction sequence 8.
Step 2: dUDP <=> dUTP. Reaction R02331 (ndk), as in step 8 of reaction sequence 8.
Step 3: dUTP <=> dUMP. Reaction R02100. No gene is listed for this step.
Step 4: dUMP <=> dTMP. dUMP + 5,10-Methylenetetrahydrofolate <=> Dihydrofolate + dTMP (R02101, EC 2.1.1.45). Catalysed by thymidylate synthase: G3M56_008640.
Step 5: dTMP <=> dTDP. ATP + dTMP <=> ADP + dTDP (R02094, EC 2.7.4.9). Catalysed by dTMP kinase: G3M56_000690.
Step 6: dTDP <=> dTTP. ATP + dTDP <=> ADP + dTTP (R02093, EC 2.7.4.6). Catalysed by nucleoside-diphosphate kinase: ndk.

Reaction sequence 48 (genes listed for only part of it)
Step 1: L-Glutamate <=> N-Acetyl-L-glutamate. Acetyl-CoA + L-Glutamate <=> CoA + N-Acetyl-L-glutamate (R00259, EC 2.3.1.1). Catalysed by glutamate N-acetyltransferase / amino-acid N-acetyltransferase: argJ (G3M56_000610); amino-acid N-acetyltransferase: argA (G3M56_009810).
Step 2: N-Acetyl-L-glutamate <=> N-Acetyl-L-glutamate 5-phosphate. ATP + N-Acetyl-L-glutamate <=> ADP + N-Acetyl-L-glutamate 5-phosphate (R02649, EC 2.7.2.8). Catalysed by acetylglutamate kinase: argB (G3M56_000980).
Step 3: N-Acetyl-L-glutamate 5-phosphate <=> N-Acetyl-L-glutamate 5-semialdehyde. N-Acetyl-L-glutamate 5-semialdehyde + Orthophosphate + NADP+ <=> N-Acetyl-L-glutamate 5-phosphate + NADPH + H+ (R03443, EC 1.2.1.38). Catalysed by N-acetyl-gamma-glutamyl-phosphate reductase: G3M56_010740.
Step 4: N-Acetyl-L-glutamate 5-semialdehyde <=> N-Acetylornithine. Reaction R02283. No gene is listed for this step.
Step 5: N-Acetylornithine <=> L-Ornithine. N-Acetylornithine + L-Glutamate <=> L-Ornithine + N-Acetyl-L-glutamate (R02282, EC 2.3.1.35). Catalysed by glutamate N-acetyltransferase / amino-acid N-acetyltransferase: argJ.

Reaction sequence 49 (genes listed for only part of it)
Step 1: L-Valine <=> 3-Methyl-2-oxobutanoic acid. Reaction R01214 (G3M56_010735, ilvE), as in step 5 of reaction sequence 3.
Step 2: 3-Methyl-2-oxobutanoic acid <=> 2-Dehydropantoate. 5,10-Methylenetetrahydrofolate + 3-Methyl-2-oxobutanoic acid + H2O <=> Tetrahydrofolate + 2-Dehydropantoate (R01226, EC 2.1.2.11). Catalysed by 3-methyl-2-oxobutanoate hydroxymethyltransferase: panB (G3M56_009070).
Step 3: 2-Dehydropantoate <=> (R)-Pantoate. Reaction R02472. No gene is listed for this step.
Step 4: New starting compound: L-Aspartate <=> beta-Alanine. L-Aspartate <=> beta-Alanine + CO2 (R00489, EC 4.1.1.11). Catalysed by aspartate 1-decarboxylase: G3M56_008680.
Step 5: (R)-Pantoate + beta-Alanine <=> Pantothenate. ATP + (R)-Pantoate + beta-Alanine <=> AMP + Diphosphate + Pantothenate (R02473, EC 6.3.2.1). Catalysed by pantoate--beta-alanine ligase: G3M56_000285.

Reaction sequence 50 (genes listed for only part of it)
Step 1: GTP <=> (8S)-3',8-Cyclo-7,8-dihydroguanosine 5'-triphosphate. GTP + S-Adenosyl-L-methionine + Reduced acceptor <=> (8S)-3',8-Cyclo-7,8-dihydroguanosine 5'-triphosphate + 5'-Deoxyadenosine + L-Methionine + Acceptor (R09394, EC 4.1.99.22). Catalysed by GTP 3',8-cyclase: moaA (G3M56_013450).
Step 2: (8S)-3',8-Cyclo-7,8-dihydroguanosine 5'-triphosphate <=> Precursor Z. (8S)-3',8-Cyclo-7,8-dihydroguanosine 5'-triphosphate + H2O <=> Precursor Z + Diphosphate (R11372, EC 4.6.1.17). Catalysed by cyclic pyranopterin monophosphate synthase: G3M56_013375, moaC (G3M56_013380).
Step 3: Precursor Z <=> Molybdopterin. Precursor Z + 2 Thiocarboxy-[sulfur-carrier protein] <=> Molybdopterin + 2 Sulfur-carrier protein (R09395, EC 2.8.1.12). Catalysed by molybdopterin synthase catalytic subunit: G3M56_013370.
Step 4: Molybdopterin <=> Adenylated molybdopterin. Reaction R09726. No gene is listed for this step.
Step 5: Adenylated molybdopterin <=> Molybdoenzyme molybdenum cofactor. Adenylated molybdopterin + Molybdate <=> Molybdoenzyme molybdenum cofactor + AMP + H2O (R09735, EC 2.10.1.1). Catalysed by molybdopterin molybdotransferase: G3M56_013385.

Reaction sequence 51 (genes listed for only part of it)
Step 1: AMP <=> IMP. Reaction R00181. No gene is listed for this step.
Step 2: IMP <=> Inosine. IMP + H2O <=> Inosine + Orthophosphate (R01126, EC 3.1.3.5). Catalysed by 5'-nucleotidase: G3M56_002840.
Step 3: From the substrate of step 1: AMP <=> Adenosine. AMP + H2O <=> Adenosine + Orthophosphate (R00183, EC 3.1.3.5). Catalysed by 5'-nucleotidase: G3M56_002840.
Step 4: Adenosine <=> Inosine. Adenosine + H2O <=> Inosine + Ammonia (R01560, EC 3.5.4.4). Catalysed by purine-nucleoside/S-methyl-5'-thioadenosine phosphorylase / adenosine deaminase: G3M56_012290.
Step 5: Inosine <=> Hypoxanthine. Inosine + Orthophosphate <=> Hypoxanthine + alpha-D-Ribose 1-phosphate (R01863, EC 2.4.2.1). Catalysed by purine-nucleoside phosphorylase: G3M56_009755; purine-nucleoside/S-methyl-5'-thioadenosine phosphorylase / adenosine deaminase: G3M56_012290.
Step 6: Hypoxanthine <=> Xanthine. Reaction R01768 or R01769. No gene is listed for this step.
Step 7: Xanthine <=> Urate. Reaction R02103 or R02107. No gene is listed for this step.

Reaction sequence 52
Step 1: Chorismate <=> Prephenate (R01715, EC 5.4.99.5). Catalysed by chorismate mutase / prephenate dehydratase: pheA (G3M56_008445).
Step 2: Prephenate <=> 3-(4-Hydroxyphenyl)pyruvate. Prephenate + NAD+ <=> 3-(4-Hydroxyphenyl)pyruvate + CO2 + NADH + H+ (R01728, EC 1.3.1.12). Catalysed by prephenate dehydrogenase: G3M56_006525.
Step 3: 3-(4-Hydroxyphenyl)pyruvate <=> L-Tyrosine. L-Tyrosine + 2-Oxoglutarate <=> 3-(4-Hydroxyphenyl)pyruvate + L-Glutamate (R00734, EC 2.6.1.1, 2.6.1.9). Catalysed by aspartate aminotransferase: G3M56_004630; histidinol-phosphate aminotransferase: G3M56_006640.

Reaction sequence 53
Step 1: Dimethylallyl diphosphate + Isopentenyl diphosphate <=> Geranyl diphosphate. Dimethylallyl diphosphate + Isopentenyl diphosphate <=> Diphosphate + Geranyl diphosphate (R01658, EC 2.5.1.1). Catalysed by geranylgeranyl diphosphate synthase, type II: G3M56_012715.
Step 2: Geranyl diphosphate + Isopentenyl diphosphate <=> trans,trans-Farnesyl diphosphate. Geranyl diphosphate + Isopentenyl diphosphate <=> Diphosphate + trans,trans-Farnesyl diphosphate (R02003, EC 2.5.1.10). Catalysed by geranylgeranyl diphosphate synthase, type II: G3M56_012715.
Step 3: trans,trans-Farnesyl diphosphate + Isopentenyl diphosphate <=> Geranylgeranyl diphosphate. trans,trans-Farnesyl diphosphate + Isopentenyl diphosphate <=> Diphosphate + Geranylgeranyl diphosphate (R02061, EC 2.5.1.29). Catalysed by geranylgeranyl diphosphate synthase, type II: G3M56_012715.

Reaction sequence 54 (genes listed for only part of it)
Step 1: L-Arginine <=> Agmatine. L-Arginine <=> Agmatine + CO2 (R00566, EC 4.1.1.19). Catalysed by arginine decarboxylase: speA (G3M56_007080).
Step 2: Agmatine <=> Putrescine. Reaction R01157. No gene is listed for this step.
Step 3: New starting compound: S-Adenosyl-L-methionine <=> S-Adenosylmethioninamine. S-Adenosyl-L-methionine + H+ <=> S-Adenosylmethioninamine + CO2 (R00178, EC 4.1.1.50). Catalysed by S-adenosylmethionine decarboxylase: speD (G3M56_003560).
Step 4: S-Adenosylmethioninamine + Putrescine <=> Spermidine. S-Adenosylmethioninamine + Putrescine <=> 5'-Methylthioadenosine + Spermidine (R01920, EC 2.5.1.16). Catalysed by spermidine synthase: G3M56_003525.

Reaction sequence 55 (genes listed for only part of it)
Step 1: D-Ribulose 5-phosphate <=> D-Arabinose 5-phosphate. D-Arabinose 5-phosphate <=> D-Ribulose 5-phosphate (R01530, EC 5.3.1.13). Catalysed by arabinose-5-phosphate isomerase: G3M56_003225.
Step 2: D-Arabinose 5-phosphate <=> 3-Deoxy-D-manno-octulosonate 8-phosphate. 3-Deoxy-D-manno-octulosonate 8-phosphate + Orthophosphate <=> Phosphoenolpyruvate + D-Arabinose 5-phosphate + H2O (R03254, EC 2.5.1.55). Catalysed by 2-dehydro-3-deoxyphosphooctonate aldolase (KDO 8-P synthase): kdsA (G3M56_003220).
Step 3: 3-Deoxy-D-manno-octulosonate 8-phosphate <=> 3-Deoxy-D-manno-octulosonate. Reaction R03350. No gene is listed for this step.
Step 4: 3-Deoxy-D-manno-octulosonate <=> CMP-3-deoxy-D-manno-octulosonate. CTP + 3-Deoxy-D-manno-octulosonate <=> Diphosphate + CMP-3-deoxy-D-manno-octulosonate (R03351, EC 2.7.7.38). Catalysed by 3-deoxy-manno-octulosonate cytidylyltransferase (CMP-KDO synthetase): kdsB (G3M56_012605).

Reaction sequence 56 (genes listed for only part of it)
Step 1: Sedoheptulose 7-phosphate <=> D-glycero-beta-D-manno-Heptose 7-phosphate (R05645, EC 5.3.1.28). Catalysed by D-sedoheptulose 7-phosphate isomerase: G3M56_013470.
Step 2: D-glycero-beta-D-manno-Heptose 7-phosphate <=> D-glycero-beta-D-manno-Heptose 1,7-bisphosphate. ATP + D-glycero-beta-D-manno-Heptose 7-phosphate <=> ADP + D-glycero-beta-D-manno-Heptose 1,7-bisphosphate (R05646, EC 2.7.1.167). Catalysed by D-glycero-beta-D-manno-heptose-7-phosphate kinase: G3M56_002495.
Step 3: D-glycero-beta-D-manno-Heptose 1,7-bisphosphate <=> D-glycero-beta-D-manno-Heptose 1-phosphate. Reaction R05647. No gene is listed for this step.
Step 4: D-glycero-beta-D-manno-Heptose 1-phosphate <=> ADP-D-glycero-beta-D-manno-heptose. Reaction R05644. No gene is listed for this step.
Step 5: ADP-D-glycero-beta-D-manno-heptose <=> ADP-L-glycero-beta-D-manno-heptose (R05176, EC 5.1.3.20). Catalysed by ADP-L-glycero-D-manno-heptose 6-epimerase: rfaD (G3M56_005215).

Reaction sequence 57 (genes listed for only part of it)
Step 1: Pimeloyl-[acyl-carrier protein] <=> 8-Amino-7-oxononanoate. Reaction R10124. No gene is listed for this step.
Step 2: New starting compound: Pimeloyl-CoA <=> 8-Amino-7-oxononanoate. Reaction R03210. No gene is listed for this step.
Step 3: 8-Amino-7-oxononanoate <=> 7,8-Diaminononanoate. S-Adenosyl-L-methionine + 8-Amino-7-oxononanoate <=> S-Adenosyl-4-methylthio-2-oxobutanoate + 7,8-Diaminononanoate (R03231, EC 2.6.1.62). Catalysed by adenosylmethionine---8-amino-7-oxononanoate aminotransferase: bioA (G3M56_003955).
Step 4: 7,8-Diaminononanoate <=> Dethiobiotin. ATP + 7,8-Diaminononanoate + CO2 <=> ADP + Orthophosphate + Dethiobiotin (R03182, EC 6.3.3.3). Catalysed by dethiobiotin synthetase: bioD (G3M56_001975).

The pathway described above: Metabolic pathways - Sulfuriroseicoccus oceanibius
KEGG pathway soa01100
